A KEGG organism pathway
Organism: Pestalotiopsis fici (Eukaryotes > Fungi > Ascomycetes > Sordariomycetes) (part 5 of 11)
Derived from the reference map by orthology, which does not show that the pathway is active here.

Reaction sequence 73:
1) 1-Phosphatidyl-D-myo-inositol <=> (GlcNAc)1 (Ino-P)1. UDP-N-acetyl-D-glucosamine + 1-Phosphatidyl-D-myo-inositol <=> UDP + G00143 (R05916, EC 2.4.1.198). Catalysed by phosphatidylinositol N-acetylglucosaminyltransferase subunit A: PFICI_11245; phosphatidylinositol N-acetylglucosaminyltransferase subunit H: PFICI_08974; phosphatidylinositol N-acetylglucosaminyltransferase subunit C: PFICI_09855; phosphatidylinositol N-acetylglucosaminyltransferase subunit Q: PFICI_14629; phosphatidylinositol N-acetylglucosaminyltransferase subunit P: PFICI_06927; dolichol phosphate-mannose biosynthesis regulatory protein: PFICI_11691.
2) (GlcNAc)1 (Ino-P)1 <=> (GlcN)1 (Ino-P)1. G00143 + H2O <=> G00144 + Acetate (R05917, EC 3.5.1.89). Catalysed by N-acetylglucosaminylphosphatidylinositol deacetylase: PFICI_05895.
3) (GlcN)1 (Ino-P)1 <=> (GlcN)1 (Ino(acyl)-P)1. G00144 + Palmitoyl-CoA <=> G00145 + CoA (R05918, EC 2.3.-.-). Catalysed by glucosaminylphosphatidylinositol acyltransferase: PFICI_13620.
4) (GlcN)1 (Ino(acyl)-P)1 <=> (GlcN)1 (Ino(acyl)-P)1 (Man)1. Dolichyl phosphate D-mannose + G00145 <=> Dolichyl phosphate + G00146 (R05919, EC 2.4.1.-). Catalysed by GPI mannosyltransferase 1 subunit M: PFICI_06801.
5) (GlcN)1 (Ino(acyl)-P)1 (Man)1 <=> (GlcN)1 (Ino(acyl)-P)1 (Man)2. G00146 + Dolichyl phosphate D-mannose <=> G13128 + Dolichyl phosphate (R12350, EC 2.4.1.-). Catalysed by GPI mannosyltransferase 2: PFICI_14203.
6) (GlcN)1 (Ino(acyl)-P)1 (Man)2 <=> (GlcN)1 (Ino(acyl)-P)1 (Man)2 (EtN)1 (P)1. G13128 + Phosphatidylethanolamine <=> G00148 + 1,2-Diacyl-sn-glycerol (R12351, EC 2.7.-.-). Catalysed by GPI ethanolamine phosphate transferase 1: PFICI_05189.
7) (GlcN)1 (Ino(acyl)-P)1 (Man)2 (EtN)1 (P)1 <=> (GlcN)1 (Ino(acyl)-P)1 (Man)3 (EtN)1 (P)1. Dolichyl phosphate D-mannose + G00148 <=> Dolichyl phosphate + G00149 (R05922, EC 2.4.1.-). Catalysed by GPI mannosyltransferase 3: PFICI_11795.
8) (GlcN)1 (Ino(acyl)-P)1 (Man)3 (EtN)1 (P)1 <=> (GlcN)1 (Ino(acyl)-P)1 (Man)3 (EtN)2 (P)2. Phosphatidylethanolamine + G00149 <=> 1,2-Diacyl-sn-glycerol + G13044 (R08107, EC 2.7.-.-). Catalysed by GPI ethanolamine phosphate transferase 2/3 subunit F: PFICI_06410; GPI ethanolamine phosphate transferase 3 subunit O: PFICI_11698.
9) (GlcN)1 (Ino(acyl)-P)1 (Man)3 (EtN)2 (P)2 <=> (GlcN)1 (Ino(acyl)-P)1 (Man)3 (EtN)3 (P)3. Phosphatidylethanolamine + G13044 <=> 1,2-Diacyl-sn-glycerol + G13152 (R12702, EC 2.7.-.-). Catalysed by GPI ethanolamine phosphate transferase 2/3 subunit F: PFICI_06410; ethanolamine phosphate transferase 2 subunit G: PFICI_15399.

Reaction sequence 74 (genes listed for only part of it):
1) L-Glutamate <=> L-Glutamyl-tRNA(Glu). tRNA(Glu) + L-Glutamate + ATP <=> L-Glutamyl-tRNA(Glu) + Diphosphate + AMP (R05578, EC 6.1.1.17). Catalysed by glutamyl-tRNA synthetase: PFICI_11611, PFICI_12632.
2) L-Glutamyl-tRNA(Glu) <=> (S)-4-Amino-5-oxopentanoate. Reaction R04109. No gene is listed for this step.
3) (S)-4-Amino-5-oxopentanoate <=> 5-Aminolevulinate. 5-Aminolevulinate <=> (S)-4-Amino-5-oxopentanoate (R02272, EC 5.4.3.8). Catalysed by glutamate-1-semialdehyde 2,1-aminomutase: PFICI_00718.
4) 5-Aminolevulinate <=> Porphobilinogen. Reaction R00036 (PFICI_06584), as in step 2 of reaction sequence 14.
5) Porphobilinogen <=> Hydroxymethylbilane. Reaction R00084 (PFICI_04196), as in step 3 of reaction sequence 14.
6) Hydroxymethylbilane <=> Uroporphyrinogen III. Reaction R03165 (PFICI_03548), as in step 4 of reaction sequence 14.
7) Uroporphyrinogen III <=> Coproporphyrinogen III. Reaction R03197 (PFICI_01873), as in step 5 of reaction sequence 14.
8) Coproporphyrinogen III <=> Protoporphyrinogen IX. Reaction R03220 (PFICI_03702, PFICI_09067), as in step 6 of reaction sequence 14.
9) Protoporphyrinogen IX <=> Protoporphyrin. Reaction R03222 (PFICI_00039, PFICI_14422), as in step 7 of reaction sequence 14.
10) Protoporphyrin <=> Heme. Reaction R00310 (PFICI_04678), as in step 8 of reaction sequence 14.

Reaction sequence 75 (genes listed for only part of it):
1) D-Ribulose 1,5-bisphosphate <=> 2-Phosphoglycolate + 3-Phospho-D-glycerate. Reaction R03140. No gene is listed for this step.
2) 2-Phosphoglycolate <=> Glycolate. Reaction R01334. No gene is listed for this step.
3) Glycolate + Oxygen <=> Glyoxylate + Hydrogen peroxide (R00475, EC 1.1.3.15). Catalysed by (S)-2-hydroxy-acid oxidase: PFICI_01219, PFICI_02199, PFICI_02369, PFICI_10782.
4) Hydrogen peroxide => Oxygen. 2 Hydrogen peroxide <=> Oxygen + 2 H2O (R00009, EC 1.11.1.6). Catalysed by catalase: PFICI_03340, PFICI_05532, PFICI_12797, PFICI_14334, PFICI_15078.
5) From the product of step 3: Glyoxylate + L-Glutamate <=> 2-Oxoglutarate + Glycine. Glycine + 2-Oxoglutarate <=> Glyoxylate + L-Glutamate (R00372, EC 2.6.1.44). Catalysed by alanine-glyoxylate transaminase / serine-glyoxylate transaminase / serine-pyruvate transaminase: PFICI_09412.
Alternative to step 5: Glyoxylate <=> Glycine. L-Alanine + Glyoxylate <=> Pyruvate + Glycine (R00369, EC 2.6.1.44). Catalysed by alanine-glyoxylate transaminase / serine-glyoxylate transaminase / serine-pyruvate transaminase: PFICI_09412.
6) Glycine <=> L-Serine. Reaction R00945 (PFICI_03095, PFICI_12392), as in step 1 of reaction sequence 28.
7) L-Serine + Glyoxylate <=> Hydroxypyruvate + Glycine (R00588, EC 2.6.1.45). Catalysed by alanine-glyoxylate transaminase / serine-glyoxylate transaminase / serine-pyruvate transaminase: PFICI_09412.
8) Hydroxypyruvate <=> D-Glycerate. D-Glycerate + NAD+ <=> Hydroxypyruvate + NADH + H+ (R01388, EC 1.1.1.26). Catalysed by glyoxylate reductase: PFICI_00109, PFICI_06556, PFICI_15380.
9) D-Glycerate <=> 3-Phospho-D-glycerate. ATP + D-Glycerate <=> ADP + 3-Phospho-D-glycerate (R01514, EC 2.7.1.31). Catalysed by D-glycerate 3-kinase: PFICI_05208.
10) From the product of step 7: Glycine <=> Ammonia. Reaction R01221 (PFICI_13767, PFICI_03506, PFICI_01503, PFICI_04195), as in step 4 of reaction sequence 38.

Reaction sequence 76 (genes listed for only part of it):
1) AMP <=> IMP. AMP + H2O <=> IMP + Ammonia (R00181, EC 3.5.4.6). Catalysed by AMP deaminase: PFICI_00623.
2) IMP <=> Inosine. IMP + H2O <=> Inosine + Orthophosphate (R01126, EC 3.1.3.5, 3.1.3.99, 3.1.3.-). Catalysed by 5'/3'-nucleotidase: PFICI_00686; IMP and pyridine-specific 5'-nucleotidase: PFICI_09724.
3) From the substrate of step 1: AMP <=> Adenosine. AMP + H2O <=> Adenosine + Orthophosphate (R00183, EC 3.1.3.5). Catalysed by 5'/3'-nucleotidase: PFICI_00686.
4) Adenosine <=> Inosine. Adenosine + H2O <=> Inosine + Ammonia (R01560, EC 3.5.4.4). Catalysed by adenosine deaminase: PFICI_02227; adenosine deaminase CECR1: PFICI_10247, PFICI_13350.
5) Inosine <=> Hypoxanthine. Reaction R01863. No gene is listed for this step.
6) Hypoxanthine <=> Xanthine. Hypoxanthine + NAD+ + H2O <=> Xanthine + NADH + H+ (R01768, EC 1.17.1.4). Catalysed by xanthine dehydrogenase/oxidase: PFICI_08825. Alternatively: Hypoxanthine + Oxygen + H2O <=> Xanthine + Hydrogen peroxide (R01769, EC 1.17.3.2). Catalysed by xanthine dehydrogenase/oxidase: PFICI_08825.
7) Xanthine <=> Urate. Xanthine + NAD+ + H2O <=> Urate + NADH + H+ (R02103, EC 1.17.1.4). Catalysed by xanthine dehydrogenase/oxidase: PFICI_08825. Alternatively: Xanthine + H2O + Oxygen <=> Urate + Hydrogen peroxide (R02107, EC 1.17.3.2). Catalysed by xanthine dehydrogenase/oxidase: PFICI_08825.

Reaction sequence 77:
1) L-Glutamine <=> Carbamoyl phosphate. 2 ATP + L-Glutamine + HCO3- + H2O <=> 2 ADP + Orthophosphate + L-Glutamate + Carbamoyl phosphate (R00575, EC 6.3.5.5). Catalysed by carbamoyl-phosphate synthase large subunit: PFICI_00551; carbamoyl-phosphate synthase small subunit: PFICI_05206; carbamoyl-phosphate synthase / aspartate carbamoyltransferase: PFICI_05144.
2) Carbamoyl phosphate <=> N-Carbamoyl-L-aspartate. Carbamoyl phosphate + L-Aspartate <=> Orthophosphate + N-Carbamoyl-L-aspartate (R01397, EC 2.1.3.2). Catalysed by carbamoyl-phosphate synthase / aspartate carbamoyltransferase: PFICI_05144.
3) N-Carbamoyl-L-aspartate <=> (S)-Dihydroorotate. (S)-Dihydroorotate + H2O <=> N-Carbamoyl-L-aspartate (R01993, EC 3.5.2.3). Catalysed by dihydroorotase: PFICI_14096.
4) (S)-Dihydroorotate <=> Orotate. (S)-Dihydroorotate + Fumarate <=> Orotate + Succinate (R01867, EC 1.3.98.1). Catalysed by dihydroorotate dehydrogenase (fumarate): PFICI_13125. Alternatively: (S)-Dihydroorotate + Quinone <=> Orotate + Hydroquinone (R01868, EC 1.3.5.2). Catalysed by dihydroorotate dehydrogenase: PFICI_04984.
5) Orotate + 5-Phospho-alpha-D-ribose 1-diphosphate <=> Orotidine 5'-phosphate. Orotidine 5'-phosphate + Diphosphate <=> Orotate + 5-Phospho-alpha-D-ribose 1-diphosphate (R01870, EC 2.4.2.10). Catalysed by orotate phosphoribosyltransferase: PFICI_05613; uridine monophosphate synthetase: PFICI_11454.
6) Orotidine 5'-phosphate <=> UMP. Orotidine 5'-phosphate <=> UMP + CO2 (R00965, EC 4.1.1.23). Catalysed by uridine monophosphate synthetase: PFICI_11454.

Reaction sequence 78 (genes listed for only part of it):
1) UDP-glucose <=> UDP-glucuronate. UDP-glucose + H2O + 2 NAD+ <=> UDP-glucuronate + 2 NADH + 2 H+ (R00286, EC 1.1.1.22). Catalysed by UDPglucose 6-dehydrogenase: PFICI_12820, PFICI_14223.
2) UDP-glucuronate <=> beta-D-Glucuronoside. Reaction R01383. No gene is listed for this step.
3) beta-D-Glucuronoside <=> D-Glucuronate. H2O + beta-D-Glucuronoside <=> D-Glucuronate + Alcohol (R01478, EC 3.2.1.31). Catalysed by beta-glucuronidase: PFICI_13445.
4) D-Glucuronate <=> L-Gulonate. L-Gulonate + NADP+ <=> D-Glucuronate + NADPH + H+ (R01481, EC 1.1.1.2). Catalysed by alcohol dehydrogenase (NADP+): PFICI_04618, PFICI_06512, PFICI_07976, PFICI_11193, PFICI_12780, PFICI_14738, PFICI_15285, PFICI_15405.
5) L-Gulonate <=> 3-Dehydro-L-gulonate. Reaction R02640. No gene is listed for this step.
6) 3-Dehydro-L-gulonate <=> L-Xylulose. 3-Dehydro-L-gulonate <=> L-Xylulose + CO2 (R01905, EC 4.1.1.34). Catalysed by dehydro-L-gulonate decarboxylase: PFICI_03455.
7) L-Xylulose <=> Xylitol. Xylitol + NADP+ <=> L-Xylulose + NADPH + H+ (R01904, EC 1.1.1.10). Catalysed by L-xylulose reductase: PFICI_03458, PFICI_07256, PFICI_10676, PFICI_13894; L-xylulose reductase: PFICI_11801.
8) Xylitol <=> D-Xylulose. Xylitol + NAD+ <=> D-Xylulose + NADH + H+ (R01896, EC 1.1.1.14, 1.1.1.9). Catalysed by L-iditol 2-dehydrogenase: PFICI_04635, PFICI_07061, PFICI_10611; D-xylulose reductase: PFICI_04520, PFICI_05411, PFICI_05847, PFICI_10488, PFICI_10680, PFICI_11930, PFICI_12195, PFICI_13596.
9) D-Xylulose <=> D-Xylulose 5-phosphate. ATP + D-Xylulose <=> ADP + D-Xylulose 5-phosphate (R01639, EC 2.7.1.17). Catalysed by xylulokinase: PFICI_08008.

Reaction sequence 79 (genes listed for only part of it):
1) L-Glutamyl-tRNA(Glu) <=> (S)-4-Amino-5-oxopentanoate. Reaction R04109. No gene is listed for this step.
2) (S)-4-Amino-5-oxopentanoate <=> 5-Aminolevulinate. Reaction R02272 (PFICI_00718), as in step 3 of reaction sequence 74.
3) 5-Aminolevulinate <=> Porphobilinogen. Reaction R00036 (PFICI_06584), as in step 2 of reaction sequence 14.
4) Porphobilinogen <=> Hydroxymethylbilane. Reaction R00084 (PFICI_04196), as in step 3 of reaction sequence 14.
5) Hydroxymethylbilane <=> Uroporphyrinogen III. Reaction R03165 (PFICI_03548), as in step 4 of reaction sequence 14.
6) Uroporphyrinogen III <=> Precorrin 2. 2 S-Adenosyl-L-methionine + Uroporphyrinogen III <=> 2 S-Adenosyl-L-homocysteine + Precorrin 2 (R03194, EC 2.1.1.107). Catalysed by uroporphyrin-III C-methyltransferase: PFICI_13777.
7) Precorrin 2 <=> Sirohydrochlorin. Precorrin 2 + NAD+ <=> Sirohydrochlorin + NADH + H+ (R03947, EC 1.3.1.76). Catalysed by precorrin-2 dehydrogenase / sirohydrochlorin ferrochelatase: PFICI_05244.
8) Sirohydrochlorin <=> Siroheme. Siroheme + 2 H+ <=> Fe2+ + Sirohydrochlorin (R02864, EC 4.99.1.4). Catalysed by precorrin-2 dehydrogenase / sirohydrochlorin ferrochelatase: PFICI_05244.

Reaction sequence 80 (genes listed for only part of it):
1) L-Glutamyl-tRNA(Glu) <=> (S)-4-Amino-5-oxopentanoate. Reaction R04109. No gene is listed for this step.
2) (S)-4-Amino-5-oxopentanoate <=> 5-Aminolevulinate. Reaction R02272 (PFICI_00718), as in step 3 of reaction sequence 74.
3) 5-Aminolevulinate <=> Porphobilinogen. Reaction R00036 (PFICI_06584), as in step 2 of reaction sequence 14.
4) Porphobilinogen <=> Hydroxymethylbilane. Reaction R00084 (PFICI_04196), as in step 3 of reaction sequence 14.
5) Hydroxymethylbilane <=> Uroporphyrinogen III. Reaction R03165 (PFICI_03548), as in step 4 of reaction sequence 14.
6) Uroporphyrinogen III <=> Coproporphyrinogen III. Reaction R03197 (PFICI_01873), as in step 5 of reaction sequence 14.
7) Coproporphyrinogen III <=> Coproporphyrin III. Coproporphyrinogen III + 3 Oxygen <=> Coproporphyrin III + 3 Hydrogen peroxide (R04178, EC 1.3.3.15). Catalysed by protoporphyrinogen/coproporphyrinogen III oxidase: PFICI_00039, PFICI_14422.
8) Coproporphyrin III <=> Fe-coproporphyrin III. Fe-coproporphyrin III + 2 H+ <=> Coproporphyrin III + Fe2+ (R11329, EC 4.99.1.9). Catalysed by protoporphyrin/coproporphyrin ferrochelatase: PFICI_04678.
9) Fe-coproporphyrin III <=> Heme. Reaction R11522. No gene is listed for this step.

Reaction sequence 81 (genes listed for only part of it):
1) GTP <=> 2,5-Diamino-6-(5-phospho-D-ribosylamino)pyrimidin-4(3H)-one. GTP + 4 H2O <=> Formate + 2,5-Diamino-6-(5-phospho-D-ribosylamino)pyrimidin-4(3H)-one + 2 Orthophosphate (R00425, EC 3.5.4.25). Catalysed by GTP cyclohydrolase II: PFICI_06171.
2) 2,5-Diamino-6-(5-phospho-D-ribosylamino)pyrimidin-4(3H)-one => 2,5-Diamino-6-(5-phospho-D-ribitylamino)pyrimidin-4(3H)-one. 2,5-Diamino-6-(5-phospho-D-ribosylamino)pyrimidin-4(3H)-one + NADH + H+ <=> 2,5-Diamino-6-(5-phospho-D-ribitylamino)pyrimidin-4(3H)-one + NAD+ (R09375, EC 1.1.1.302). Catalysed by 2,5-diamino-6-(ribosylamino)-4(3H)-pyrimidinone 5'-phosphate reductase: PFICI_04609. Alternatively: 2,5-Diamino-6-(5-phospho-D-ribosylamino)pyrimidin-4(3H)-one + NADPH + H+ <=> 2,5-Diamino-6-(5-phospho-D-ribitylamino)pyrimidin-4(3H)-one + NADP+ (R09376, EC 1.1.1.302). Catalysed by 2,5-diamino-6-(ribosylamino)-4(3H)-pyrimidinone 5'-phosphate reductase: PFICI_04609.
3) 2,5-Diamino-6-(5-phospho-D-ribitylamino)pyrimidin-4(3H)-one <=> 5-Amino-6-(5'-phospho-D-ribitylamino)uracil. Reaction R09377. No gene is listed for this step.
4) 5-Amino-6-(5'-phospho-D-ribitylamino)uracil <=> 5-Amino-6-(1-D-ribitylamino)uracil. Reaction R07280. No gene is listed for this step.
5) New starting compound: D-Ribulose 5-phosphate <=> L-3,4-Dihydroxybutan-2-one 4-phosphate. D-Ribulose 5-phosphate <=> L-3,4-Dihydroxybutan-2-one 4-phosphate + Formate (R07281, EC 4.1.99.12). Catalysed by 3,4-dihydroxy 2-butanone 4-phosphate synthase: PFICI_10101.
6) 5-Amino-6-(1-D-ribitylamino)uracil + L-3,4-Dihydroxybutan-2-one 4-phosphate <=> 6,7-Dimethyl-8-(D-ribityl)lumazine. 5-Amino-6-(1-D-ribitylamino)uracil + L-3,4-Dihydroxybutan-2-one 4-phosphate <=> 6,7-Dimethyl-8-(D-ribityl)lumazine + 2 H2O + Orthophosphate (R04457, EC 2.5.1.78). Catalysed by 6,7-dimethyl-8-ribityllumazine synthase: PFICI_00265.
7) 6,7-Dimethyl-8-(D-ribityl)lumazine <=> Riboflavin. 2 6,7-Dimethyl-8-(D-ribityl)lumazine <=> Riboflavin + 5-Amino-6-(1-D-ribitylamino)uracil (R00066, EC 2.5.1.9). Catalysed by riboflavin synthase: PFICI_01385.
8) Riboflavin <=> FMN. ATP + Riboflavin <=> ADP + FMN (R00549, EC 2.7.1.26). Catalysed by riboflavin kinase: PFICI_10092.
9) FMN <=> FAD. ATP + FMN <=> Diphosphate + FAD (R00161, EC 2.7.7.2). Catalysed by FAD synthetase: PFICI_04797.

Reaction sequence 82 (genes listed for only part of it):
1) D-Glucose 1-phosphate <=> UDP-glucose. Reaction R00289 (PFICI_01797), as in step 3 of reaction sequence 52.
2) UDP-glucose <=> UDP-glucuronate. Reaction R00286 (PFICI_12820, PFICI_14223), as in step 1 of reaction sequence 78.
3) UDP-glucuronate <=> beta-D-Glucuronoside. Reaction R01383. No gene is listed for this step.
4) beta-D-Glucuronoside <=> D-Glucuronate. Reaction R01478 (PFICI_13445), as in step 3 of reaction sequence 78.
5) D-Glucuronate <=> L-Gulonate. Reaction R01481 (PFICI_04618, PFICI_06512, PFICI_07976, PFICI_11193, PFICI_12780, PFICI_14738, PFICI_15285, PFICI_15405), as in step 4 of reaction sequence 78.
6) L-Gulonate <=> L-Gulono-1,4-lactone. L-Gulono-1,4-lactone + H2O <=> L-Gulonate (R02933, EC 3.1.1.17). Catalysed by gluconolactonase: PFICI_06514, PFICI_10354.
7) L-Gulono-1,4-lactone => Ascorbate. L-Gulono-1,4-lactone + Oxygen <=> L-xylo-Hexulonolactone + Hydrogen peroxide (R03184, EC 1.1.3.8). Catalysed by L-gulonolactone oxidase: PFICI_03033. Then: Ascorbate <=> L-xylo-Hexulonolactone (R00647). Non-enzymatic. Alternatively: L-Gulono-1,4-lactone + Oxygen <=> Ascorbate + Hydrogen peroxide (R10053, EC 1.1.3.8). Catalysed by L-gulonolactone oxidase: PFICI_03033.

Reaction sequence 83 (genes listed for only part of it):
1) Xanthine <=> Urate. Reaction R02103 (PFICI_08825), as in step 7 of reaction sequence 76. Alternatively: Reaction R02107 (PFICI_08825), as in step 7 of reaction sequence 76.
2) Urate <=> 5-Hydroxyisourate. Urate + Oxygen + H2O <=> 5-Hydroxyisourate + Hydrogen peroxide (R02106, EC 1.7.3.3). Catalysed by urate oxidase: PFICI_05327.
3) 5-Hydroxyisourate <=> 5-Hydroxy-2-oxo-4-ureido-2,5-dihydro-1H-imidazole-5-carboxylate. 5-Hydroxyisourate + H2O <=> 5-Hydroxy-2-oxo-4-ureido-2,5-dihydro-1H-imidazole-5-carboxylate (R06601, EC 3.5.2.17). Catalysed by 5-hydroxyisourate hydrolase: PFICI_06407.
4) 5-Hydroxy-2-oxo-4-ureido-2,5-dihydro-1H-imidazole-5-carboxylate <=> (S)-Allantoin. Reaction R06604. No gene is listed for this step.
5) (S)-Allantoin <=> Allantoate. (S)-Allantoin + H2O <=> Allantoate (R02425, EC 3.5.2.5). Catalysed by allantoinase: PFICI_14460.
6) Allantoate <=> Urea. Allantoate + H2O <=> (S)-Ureidoglycolate + Urea (R02422, EC 3.5.3.4). Catalysed by allantoicase: PFICI_11382.

Reaction sequence 84:
1) L-Valine <=> 3-Methyl-2-oxobutanoic acid. Reaction R01214 (PFICI_01041, PFICI_01609, PFICI_02558, PFICI_10311, PFICI_13356), as in step 5 of reaction sequence 5.
2) 3-Methyl-2-oxobutanoic acid <=> 2-Dehydropantoate. 5,10-Methylenetetrahydrofolate + 3-Methyl-2-oxobutanoic acid + H2O <=> Tetrahydrofolate + 2-Dehydropantoate (R01226, EC 2.1.2.11). Catalysed by 3-methyl-2-oxobutanoate hydroxymethyltransferase: PFICI_09838.
3) 2-Dehydropantoate <=> (R)-Pantoate. (R)-Pantoate + NADP+ <=> 2-Dehydropantoate + NADPH + H+ (R02472, EC 1.1.1.169). Catalysed by 2-dehydropantoate 2-reductase: PFICI_05341, PFICI_05809, PFICI_10413.
4) New starting compound: L-Aspartate <=> beta-Alanine. L-Aspartate <=> beta-Alanine + CO2 (R00489, EC 4.1.1.15). Catalysed by glutamate decarboxylase: PFICI_00143, PFICI_09106, PFICI_12399.
5) (R)-Pantoate + beta-Alanine <=> Pantothenate. ATP + (R)-Pantoate + beta-Alanine <=> AMP + Diphosphate + Pantothenate (R02473, EC 6.3.2.1). Catalysed by pantoate--beta-alanine ligase: PFICI_12845.

Reaction sequence 85:
1) 3-Methyl-2-oxobutanoic acid <=> 2-Dehydropantoate. Reaction R01226 (PFICI_09838), as in step 2 of reaction sequence 84.
2) 2-Dehydropantoate <=> (R)-Pantoate. Reaction R02472 (PFICI_05341, PFICI_05809, PFICI_10413), as in step 3 of reaction sequence 84.
3) New starting compound: Spermine <=> 3-Aminopropanal. Spermine + Oxygen + H2O <=> Spermidine + 3-Aminopropanal + Hydrogen peroxide (R09076, EC 1.5.3.16). Catalysed by polyamine oxidase: PFICI_06190, PFICI_12588.
4) 3-Aminopropanal <=> beta-Alanine. 3-Aminopropanal + NAD+ + H2O <=> beta-Alanine + NADH + H+ (R00904, EC 1.2.1.3). Catalysed by aldehyde dehydrogenase (NAD+): PFICI_01008, PFICI_01711, PFICI_01726, PFICI_02200, PFICI_02278, PFICI_03403, PFICI_04020, PFICI_05301, PFICI_12735, PFICI_13731, PFICI_15174.
5) (R)-Pantoate + beta-Alanine <=> Pantothenate. Reaction R02473 (PFICI_12845), as in step 5 of reaction sequence 84.

Reaction sequence 86 (genes listed for only part of it):
1) L-Glutamate <=> N-Acetyl-L-glutamate. Acetyl-CoA + L-Glutamate <=> CoA + N-Acetyl-L-glutamate (R00259, EC 2.3.1.1). Catalysed by amino-acid N-acetyltransferase: PFICI_04513; glutamate N-acetyltransferase / amino-acid N-acetyltransferase: PFICI_09632.
2) N-Acetyl-L-glutamate <=> N-Acetyl-L-glutamate 5-phosphate. Reaction R02649. No gene is listed for this step.
3) N-Acetyl-L-glutamate 5-phosphate <=> N-Acetyl-L-glutamate 5-semialdehyde. Reaction R03443. No gene is listed for this step.
4) N-Acetyl-L-glutamate 5-semialdehyde <=> N-Acetylornithine. N-Acetylornithine + 2-Oxoglutarate <=> N-Acetyl-L-glutamate 5-semialdehyde + L-Glutamate (R02283, EC 2.6.1.11). Catalysed by acetylornithine aminotransferase: PFICI_09108.
5) N-Acetylornithine <=> L-Ornithine. N-Acetylornithine + H2O <=> Acetate + L-Ornithine (R00669, EC 3.5.1.16). Catalysed by acetylornithine deacetylase: PFICI_00203, PFICI_01674, PFICI_02150, PFICI_03865, PFICI_12404. Alternatively: N-Acetylornithine + L-Glutamate <=> L-Ornithine + N-Acetyl-L-glutamate (R02282, EC 2.3.1.35). Catalysed by glutamate N-acetyltransferase / amino-acid N-acetyltransferase: PFICI_09632.

Reaction sequence 87 (genes listed for only part of it):
1) IMP <=> Xanthosine 5'-phosphate. IMP + NAD+ + H2O <=> Xanthosine 5'-phosphate + NADH + H+ (R01130, EC 1.1.1.205). Catalysed by IMP dehydrogenase: PFICI_06813.
2) Xanthosine 5'-phosphate <=> GMP. ATP + Xanthosine 5'-phosphate + Ammonia <=> AMP + Diphosphate + GMP (R01230, EC 6.3.5.2). Catalysed by GMP synthase (glutamine-hydrolysing): PFICI_04999. Alternatively: ATP + Xanthosine 5'-phosphate + L-Glutamine + H2O <=> AMP + Diphosphate + GMP + L-Glutamate (R01231, EC 6.3.5.2). Catalysed by GMP synthase (glutamine-hydrolysing): PFICI_04999.
3) GMP <=> GDP. Reaction R00332. No gene is listed for this step.
4) GDP <=> GTP. ATP + GDP <=> ADP + GTP (R00330, EC 2.7.4.6). Catalysed by nucleoside-diphosphate kinase: PFICI_09622.

Reaction sequence 88 (genes listed for only part of it):
1) Pantothenate <=> D-4'-Phosphopantothenate. ATP + Pantothenate <=> ADP + D-4'-Phosphopantothenate (R03018, EC 2.7.1.33). Catalysed by type II pantothenate kinase: PFICI_02297.
2) D-4'-Phosphopantothenate <=> (R)-4'-Phosphopantothenoyl-L-cysteine. ATP + D-4'-Phosphopantothenate + L-Cysteine <=> AMP + Diphosphate + (R)-4'-Phosphopantothenoyl-L-cysteine (R04230, EC 6.3.2.51). Catalysed by phosphopantothenate---cysteine ligase (ATP): PFICI_10569.
3) (R)-4'-Phosphopantothenoyl-L-cysteine <=> Pantetheine 4'-phosphate. (R)-4'-Phosphopantothenoyl-L-cysteine <=> Pantetheine 4'-phosphate + CO2 (R03269, EC 4.1.1.36). Catalysed by phosphopantothenoylcysteine decarboxylase: PFICI_06137.
4) Pantetheine 4'-phosphate <=> Dephospho-CoA. Reaction R03035. No gene is listed for this step.
5) Dephospho-CoA <=> CoA. ATP + Dephospho-CoA <=> ADP + CoA (R00130, EC 2.7.1.24). Catalysed by dephospho-CoA kinase: PFICI_11843.

Reaction sequence 89 (genes listed for only part of it):
1) (6Z,9Z,12Z,15Z,18Z,21Z)-Tetracosahexaenoyl-CoA => (2E,6Z,9Z,12Z,15Z,18Z,21Z)-Tetracosaheptaenoyl-CoA. (6Z,9Z,12Z,15Z,18Z,21Z)-Tetracosahexaenoyl-CoA + Oxygen <=> (2E,6Z,9Z,12Z,15Z,18Z,21Z)-Tetracosaheptaenoyl-CoA + Hydrogen peroxide (R07934, EC 1.3.3.6). Catalysed by acyl-CoA oxidase: PFICI_03088.
2) (2E,6Z,9Z,12Z,15Z,18Z,21Z)-Tetracosaheptaenoyl-CoA => (3R,6Z,9Z,12Z,15Z,18Z,21Z)-3-Hydroxytetracosahexaenoyl-CoA. Reaction R07935. No gene is listed for this step.
3) (3R,6Z,9Z,12Z,15Z,18Z,21Z)-3-Hydroxytetracosahexaenoyl-CoA => (6Z,9Z,12Z,15Z,18Z,21Z)-3-Oxotetracosahexaenoyl-CoA. Reaction R07936. No gene is listed for this step.
4) (6Z,9Z,12Z,15Z,18Z,21Z)-3-Oxotetracosahexaenoyl-CoA => (4Z,7Z,10Z,13Z,16Z,19Z)-Docosahexaenoyl-CoA. (4Z,7Z,10Z,13Z,16Z,19Z)-Docosahexaenoyl-CoA + Acetyl-CoA <=> CoA + (6Z,9Z,12Z,15Z,18Z,21Z)-3-Oxotetracosahexaenoyl-CoA (R07937, EC 2.3.1.16, 2.3.1.176). Catalysed by acetyl-CoA acyltransferase 1: PFICI_09931, PFICI_10361, PFICI_12831; sterol carrier protein 2: PFICI_09085.
5) New starting compound: (6Z,9Z,12Z,15Z,18Z)-Tetracosapentaenoyl-CoA => (2E,6Z,9Z,12Z,15Z,18Z)-Tetracosahexaenoyl-CoA. (6Z,9Z,12Z,15Z,18Z)-Tetracosapentaenoyl-CoA + Oxygen <=> (2E,6Z,9Z,12Z,15Z,18Z)-Tetracosahexaenoyl-CoA + Hydrogen peroxide (R07950, EC 1.3.3.6). Catalysed by acyl-CoA oxidase: PFICI_03088.
6) (2E,6Z,9Z,12Z,15Z,18Z)-Tetracosahexaenoyl-CoA => (3R,6Z,9Z,12Z,15Z,18Z)-3-Hydroxytetracosapentaenoyl-CoA. Reaction R07951. No gene is listed for this step.
7) (3R,6Z,9Z,12Z,15Z,18Z)-3-Hydroxytetracosapentaenoyl-CoA => (6Z,9Z,12Z,15Z,18Z)-3-Oxotetracosapentaenoyl-CoA. Reaction R07952. No gene is listed for this step.
8) (6Z,9Z,12Z,15Z,18Z)-3-Oxotetracosapentaenoyl-CoA => (4Z,7Z,10Z,13Z,16Z)-Docosapentaenoyl-CoA. (4Z,7Z,10Z,13Z,16Z)-Docosapentaenoyl-CoA + Acetyl-CoA <=> CoA + (6Z,9Z,12Z,15Z,18Z)-3-Oxotetracosapentaenoyl-CoA (R07953, EC 2.3.1.16, 2.3.1.176). Catalysed by acetyl-CoA acyltransferase 1: PFICI_09931, PFICI_10361, PFICI_12831; sterol carrier protein 2: PFICI_09085.

Reaction sequence 90 (genes listed for only part of it):
1) GTP <=> (8S)-3',8-Cyclo-7,8-dihydroguanosine 5'-triphosphate. GTP + S-Adenosyl-L-methionine + Reduced acceptor <=> (8S)-3',8-Cyclo-7,8-dihydroguanosine 5'-triphosphate + 5'-Deoxyadenosine + L-Methionine + Acceptor (R09394, EC 4.1.99.22). Catalysed by GTP 3',8-cyclase: PFICI_07541.
2) (8S)-3',8-Cyclo-7,8-dihydroguanosine 5'-triphosphate <=> Precursor Z. Reaction R11372. No gene is listed for this step.
3) Precursor Z <=> Molybdopterin. Precursor Z + 2 Thiocarboxy-[sulfur-carrier protein] <=> Molybdopterin + 2 Sulfur-carrier protein (R09395, EC 2.8.1.12). Catalysed by molybdopterin synthase catalytic subunit: PFICI_09721.
4) Molybdopterin <=> Adenylated molybdopterin. ATP + Molybdopterin <=> Diphosphate + Adenylated molybdopterin (R09726, EC 2.7.7.75). Catalysed by gephyrin: PFICI_05061.
5) Adenylated molybdopterin <=> Molybdoenzyme molybdenum cofactor. Adenylated molybdopterin + Molybdate <=> Molybdoenzyme molybdenum cofactor + AMP + H2O (R09735, EC 2.10.1.1). Catalysed by gephyrin: PFICI_05061.

Reaction sequence 91 (genes listed for only part of it):
1) Betaine <=> N,N-Dimethylglycine. Reaction R13016. No gene is listed for this step.
2) N,N-Dimethylglycine <=> Sarcosine. N,N-Dimethylglycine + Tetrahydrofolate + Oxygen <=> Sarcosine + 5,10-Methylenetetrahydrofolate + Hydrogen peroxide (R01564, EC 1.5.3.10). Catalysed by dimethylglycine oxidase: PFICI_10893.
3) Sarcosine <=> Glycine. Sarcosine + H2O + Oxygen <=> Glycine + Formaldehyde + Hydrogen peroxide (R00610, EC 1.5.3.1). Catalysed by sarcosine oxidase / L-pipecolate oxidase: PFICI_00963, PFICI_02143, PFICI_02262, PFICI_03280, PFICI_03641, PFICI_03861, PFICI_03979, PFICI_09741, PFICI_10295, PFICI_11314, PFICI_13646, PFICI_13935.
4) Glycine <=> L-Serine. Reaction R00945 (PFICI_03095, PFICI_12392), as in step 1 of reaction sequence 28.
5) L-Serine <=> Pyruvate. L-Serine <=> Pyruvate + Ammonia (R00220, EC 4.3.1.17, 4.3.1.19). Catalysed by threonine dehydratase: PFICI_07198, PFICI_13212; L-serine/L-threonine ammonia-lyase: PFICI_12077.

Reaction sequence 92 (genes listed for only part of it):
1) GMP <=> Guanosine. GMP + H2O <=> Guanosine + Orthophosphate (R01227, EC 3.1.3.5). Catalysed by 5'/3'-nucleotidase: PFICI_00686.
2) Guanosine <=> Guanine. Reaction R02147. No gene is listed for this step.
3) Guanine <=> Xanthine. Guanine + H2O <=> Xanthine + Ammonia (R01676, EC 3.5.4.3). Catalysed by guanine deaminase: PFICI_02593, PFICI_04682.
4) Xanthine <=> Urate. Reaction R02103 (PFICI_08825), as in step 7 of reaction sequence 76. Alternatively: Reaction R02107 (PFICI_08825), as in step 7 of reaction sequence 76.

Reaction sequence 93 (genes listed for only part of it):
1) 1-Phosphatidyl-D-myo-inositol <=> 1-Phosphatidyl-1D-myo-inositol 4-phosphate. ATP + 1-Phosphatidyl-D-myo-inositol <=> ADP + 1-Phosphatidyl-1D-myo-inositol 4-phosphate (R03361, EC 2.7.1.67). Catalysed by phosphatidylinositol 4-kinase A: PFICI_00332; phosphatidylinositol 4-kinase type 2: PFICI_05655; phosphatidylinositol 4-kinase B: PFICI_08002.
2) 1-Phosphatidyl-1D-myo-inositol 4-phosphate <=> 1-Phosphatidyl-D-myo-inositol 4,5-bisphosphate. ATP + 1-Phosphatidyl-1D-myo-inositol 4-phosphate <=> ADP + 1-Phosphatidyl-D-myo-inositol 4,5-bisphosphate (R03469, EC 2.7.1.68). Catalysed by 1-phosphatidylinositol-4-phosphate 5-kinase: PFICI_05871.
3) 1-Phosphatidyl-D-myo-inositol 4,5-bisphosphate <=> D-myo-Inositol 1,4,5-trisphosphate. 1-Phosphatidyl-D-myo-inositol 4,5-bisphosphate + H2O <=> D-myo-Inositol 1,4,5-trisphosphate + 1,2-Diacyl-sn-glycerol (R03435, EC 3.1.4.11). Catalysed by phosphatidylinositol phospholipase C, delta: PFICI_04791, PFICI_11085.
4) D-myo-Inositol 1,4,5-trisphosphate <=> 1D-myo-Inositol 1,3,4,5-tetrakisphosphate. Reaction R03433. No gene is listed for this step.

Reaction sequence 94 (genes listed for only part of it):
1) Keratan sulfate <=> (Gal)2 (GlcNAc)2 (S)3. Reaction R07805. No gene is listed for this step.
2) (Gal)2 (GlcNAc)2 (S)3 <=> (Gal)2 (GlcNAc)2 (S)2. Reaction R07806. No gene is listed for this step.
3) (Gal)2 (GlcNAc)2 (S)2 <=> (Gal)1 (GlcNAc)2 (S)2. Reaction R07807. No gene is listed for this step.

Name of this pathway: Metabolic pathways - Pestalotiopsis fici
KEGG pathway pfy01100
